# Biosynthesis of secondary metabolites - Sulfitobacter faviae (part 1 of 2)
KEGG pathway sfav01110
Organism: Sulfitobacter faviae (Prokaryotes > Bacteria > Alphaproteobacteria > Sulfitobacter)
The steps and any description are KEGG's general ones. This genome's genes are matched to them by orthology.
Class: Pathway map

Valine/isoleucine biosynthesis, pyruvate => valine / 2-oxobutanoate => isoleucine (module M00019, complete in this genome)
1) Pyruvate <=> (S)-2-Acetolactate. (S)-2-Acetolactate + CO2 <=> 2 Pyruvate (R00226, EC 2.2.1.6). Catalysed by acetolactate synthase I/II/III large subunit: PL335_06075, PL335_12480, PL335_15730; acetolactate synthase I/III small subunit: ilvN (PL335_06070).
2) (S)-2-Acetolactate <=> 3-Hydroxy-3-methyl-2-oxobutanoic acid (R05071, EC 1.1.1.86). Catalysed by ketol-acid reductoisomerase: ilvC (PL335_05165).
3) 3-Hydroxy-3-methyl-2-oxobutanoic acid <=> (R)-2,3-Dihydroxy-3-methylbutanoate. (R)-2,3-Dihydroxy-3-methylbutanoate + NADP+ <=> 3-Hydroxy-3-methyl-2-oxobutanoic acid + NADPH + H+ (R04440, EC 1.1.1.86). Catalysed by ketol-acid reductoisomerase: ilvC.
* Alternative to steps 2-3: (S)-2-Acetolactate => (R)-2,3-Dihydroxy-3-methylbutanoate. (R)-2,3-Dihydroxy-3-methylbutanoate + NADP+ <=> (S)-2-Acetolactate + NADPH + H+ (R04439, EC 1.1.1.86). Catalysed by ketol-acid reductoisomerase: ilvC.
4) (R)-2,3-Dihydroxy-3-methylbutanoate <=> 3-Methyl-2-oxobutanoic acid. (R)-2,3-Dihydroxy-3-methylbutanoate <=> 3-Methyl-2-oxobutanoic acid + H2O (R04441, EC 4.2.1.9). Catalysed by dihydroxy-acid dehydratase: ilvD (PL335_15015).
5) 3-Methyl-2-oxobutanoic acid <=> L-Valine. L-Valine + 2-Oxoglutarate <=> 3-Methyl-2-oxobutanoic acid + L-Glutamate (R01214, EC 2.6.1.42). Catalysed by branched-chain amino acid aminotransferase: PL335_01170, PL335_11705, PL335_13060.
6) New starting compound: 2-Oxobutanoate <=> (S)-2-Aceto-2-hydroxybutanoate. Pyruvate + 2-Oxobutanoate <=> (S)-2-Aceto-2-hydroxybutanoate + CO2 (R08648, EC 2.2.1.6). Catalysed by acetolactate synthase I/II/III large subunit: PL335_06075, PL335_12480, PL335_15730; acetolactate synthase I/III small subunit: ilvN.
7) (S)-2-Aceto-2-hydroxybutanoate <=> (R)-3-Hydroxy-3-methyl-2-oxopentanoate (R05069, EC 1.1.1.86). Catalysed by ketol-acid reductoisomerase: ilvC.
8) (R)-3-Hydroxy-3-methyl-2-oxopentanoate <=> (R)-2,3-Dihydroxy-3-methylpentanoate. (R)-2,3-Dihydroxy-3-methylpentanoate + NADP+ <=> (R)-3-Hydroxy-3-methyl-2-oxopentanoate + NADPH + H+ (R05068, EC 1.1.1.86). Catalysed by ketol-acid reductoisomerase: ilvC.
9) (R)-2,3-Dihydroxy-3-methylpentanoate <=> (S)-3-Methyl-2-oxopentanoic acid. (R)-2,3-Dihydroxy-3-methylpentanoate <=> (S)-3-Methyl-2-oxopentanoic acid + H2O (R05070, EC 4.2.1.9). Catalysed by dihydroxy-acid dehydratase: ilvD.
10) (S)-3-Methyl-2-oxopentanoic acid <=> L-Isoleucine. L-Isoleucine + 2-Oxoglutarate <=> (S)-3-Methyl-2-oxopentanoic acid + L-Glutamate (R02199, EC 2.6.1.42). Catalysed by branched-chain amino acid aminotransferase: PL335_01170, PL335_11705, PL335_13060.

C5 isoprenoid biosynthesis, non-mevalonate pathway (module M00096, complete in this genome)
1) D-Glyceraldehyde 3-phosphate + Pyruvate <=> 1-Deoxy-D-xylulose 5-phosphate. Pyruvate + D-Glyceraldehyde 3-phosphate <=> 1-Deoxy-D-xylulose 5-phosphate + CO2 (R05636, EC 2.2.1.7). Catalysed by 1-deoxy-D-xylulose-5-phosphate synthase: dxs (PL335_01145).
2) 1-Deoxy-D-xylulose 5-phosphate <=> 2-C-Methyl-D-erythritol 4-phosphate. 2-C-Methyl-D-erythritol 4-phosphate + NADP+ <=> 1-Deoxy-D-xylulose 5-phosphate + NADPH + H+ (R05688, EC 1.1.1.267). Catalysed by 1-deoxy-D-xylulose-5-phosphate reductoisomerase: dxr (PL335_06735).
3) 2-C-Methyl-D-erythritol 4-phosphate <=> 4-(Cytidine 5'-diphospho)-2-C-methyl-D-erythritol. 2-C-Methyl-D-erythritol 4-phosphate + CTP <=> 4-(Cytidine 5'-diphospho)-2-C-methyl-D-erythritol + Diphosphate (R05633, EC 2.7.7.60). Catalysed by 2-C-methyl-D-erythritol 4-phosphate cytidylyltransferase / 2-C-methyl-D-erythritol 2,4-cyclodiphosphate synthase: PL335_06995.
4) 4-(Cytidine 5'-diphospho)-2-C-methyl-D-erythritol <=> 2-Phospho-4-(cytidine 5'-diphospho)-2-C-methyl-D-erythritol. 4-(Cytidine 5'-diphospho)-2-C-methyl-D-erythritol + ATP <=> 2-Phospho-4-(cytidine 5'-diphospho)-2-C-methyl-D-erythritol + ADP (R05634, EC 2.7.1.148). Catalysed by 4-diphosphocytidyl-2-C-methyl-D-erythritol kinase: PL335_03085.
5) 2-Phospho-4-(cytidine 5'-diphospho)-2-C-methyl-D-erythritol <=> 2-C-Methyl-D-erythritol 2,4-cyclodiphosphate. 2-Phospho-4-(cytidine 5'-diphospho)-2-C-methyl-D-erythritol <=> 2-C-Methyl-D-erythritol 2,4-cyclodiphosphate + CMP (R05637, EC 4.6.1.12). Catalysed by 2-C-methyl-D-erythritol 4-phosphate cytidylyltransferase / 2-C-methyl-D-erythritol 2,4-cyclodiphosphate synthase: PL335_06995.
6) 2-C-Methyl-D-erythritol 2,4-cyclodiphosphate <=> 1-Hydroxy-2-methyl-2-butenyl 4-diphosphate. 2-C-Methyl-D-erythritol 2,4-cyclodiphosphate + 2 Reduced ferredoxin <=> 1-Hydroxy-2-methyl-2-butenyl 4-diphosphate + H2O + 2 Oxidized ferredoxin (R08689, EC 1.17.7.1). Catalysed by (E)-4-hydroxy-3-methylbut-2-enyl-diphosphate synthase: ispG (PL335_06020). Alternatively: 1-Hydroxy-2-methyl-2-butenyl 4-diphosphate + H2O + Oxidized flavodoxin <=> 2-C-Methyl-D-erythritol 2,4-cyclodiphosphate + Reduced flavodoxin (R10859, EC 1.17.7.3). Catalysed by (E)-4-hydroxy-3-methylbut-2-enyl-diphosphate synthase: ispG.
7) 1-Hydroxy-2-methyl-2-butenyl 4-diphosphate <=> Isopentenyl diphosphate. 1-Hydroxy-2-methyl-2-butenyl 4-diphosphate + 2 Reduced ferredoxin + 2 H+ <=> Isopentenyl diphosphate + 2 Oxidized ferredoxin + H2O (R05884, EC 1.17.7.4). Catalysed by 4-hydroxy-3-methylbut-2-en-1-yl diphosphate reductase: ispH (PL335_14770).
8) Isopentenyl diphosphate <=> Dimethylallyl diphosphate (R01123, EC 5.3.3.2). Catalysed by isopentenyl-diphosphate Delta-isomerase: idi (PL335_00615).

Shikimate pathway, phosphoenolpyruvate + erythrose-4P => chorismate (module M00022, complete in this genome)
1) Phosphoenolpyruvate + D-Erythrose 4-phosphate <=> 2-Dehydro-3-deoxy-D-arabino-heptonate 7-phosphate. Phosphoenolpyruvate + D-Erythrose 4-phosphate + H2O <=> 2-Dehydro-3-deoxy-D-arabino-heptonate 7-phosphate + Orthophosphate (R01826, EC 2.5.1.54). Catalysed by 3-deoxy-7-phosphoheptulonate synthase: PL335_07880.
2) 2-Dehydro-3-deoxy-D-arabino-heptonate 7-phosphate <=> 3-Dehydroquinate. 2-Dehydro-3-deoxy-D-arabino-heptonate 7-phosphate <=> 3-Dehydroquinate + Orthophosphate (R03083, EC 4.2.3.4). Catalysed by 3-dehydroquinate synthase: aroB (PL335_06670).
3) 3-Dehydroquinate <=> 3-Dehydroshikimate. 3-Dehydroquinate <=> 3-Dehydroshikimate + H2O (R03084, EC 4.2.1.10). Catalysed by 3-dehydroquinate dehydratase II: aroQ (PL335_07810).
4) 3-Dehydroshikimate <=> Shikimate. Shikimate + NADP+ <=> 3-Dehydroshikimate + NADPH + H+ (R02413, EC 1.1.1.25). Catalysed by shikimate dehydrogenase: PL335_00380.
5) Shikimate <=> Shikimate 3-phosphate. ATP + Shikimate <=> ADP + Shikimate 3-phosphate (R02412, EC 2.7.1.71). Catalysed by shikimate kinase: PL335_06665.
6) Shikimate 3-phosphate <=> 5-O-(1-Carboxyvinyl)-3-phosphoshikimate. Phosphoenolpyruvate + Shikimate 3-phosphate <=> Orthophosphate + 5-O-(1-Carboxyvinyl)-3-phosphoshikimate (R03460, EC 2.5.1.19). Catalysed by 3-phosphoshikimate 1-carboxyvinyltransferase: aroA (PL335_11055).
7) 5-O-(1-Carboxyvinyl)-3-phosphoshikimate <=> Chorismate. 5-O-(1-Carboxyvinyl)-3-phosphoshikimate <=> Chorismate + Orthophosphate (R01714, EC 4.2.3.5). Catalysed by chorismate synthase: aroC (PL335_00935).

Tryptophan biosynthesis, chorismate => tryptophan (module M00023, complete in this genome)
1) Chorismate <=> Anthranilate. Chorismate + Ammonia <=> Anthranilate + Pyruvate + H2O (R00985, EC 4.1.3.27). Catalysed by anthranilate synthase component I: trpE (PL335_08660); anthranilate synthase component II: PL335_08675. Alternatively: Chorismate + L-Glutamine <=> Anthranilate + Pyruvate + L-Glutamate (R00986, EC 4.1.3.27). Catalysed by anthranilate synthase component I: trpE; anthranilate synthase component II: PL335_08675.
2) Anthranilate <=> N-(5-Phospho-D-ribosyl)anthranilate. N-(5-Phospho-D-ribosyl)anthranilate + Diphosphate <=> Anthranilate + 5-Phospho-alpha-D-ribose 1-diphosphate (R01073, EC 2.4.2.18). Catalysed by anthranilate phosphoribosyltransferase: trpD (PL335_08680).
3) N-(5-Phospho-D-ribosyl)anthranilate <=> 1-(2-Carboxyphenylamino)-1-deoxy-D-ribulose 5-phosphate (R03509, EC 5.3.1.24). Catalysed by phosphoribosylanthranilate isomerase: PL335_11020.
4) 1-(2-Carboxyphenylamino)-1-deoxy-D-ribulose 5-phosphate <=> Indoleglycerol phosphate. 1-(2-Carboxyphenylamino)-1-deoxy-D-ribulose 5-phosphate <=> Indoleglycerol phosphate + CO2 + H2O (R03508, EC 4.1.1.48). Catalysed by indole-3-glycerol phosphate synthase: trpC (PL335_08690).
5) Indoleglycerol phosphate <=> L-Tryptophan. L-Serine + Indoleglycerol phosphate <=> L-Tryptophan + D-Glyceraldehyde 3-phosphate + H2O (R02722, EC 4.2.1.20). Catalysed by tryptophan synthase alpha chain: trpA (PL335_11595); tryptophan synthase beta chain: trpB (PL335_11655).

Leucine biosynthesis, 2-oxoisovalerate => 2-oxoisocaproate (module M00432, complete in this genome)
1) 3-Methyl-2-oxobutanoic acid + Acetyl-CoA <=> alpha-Isopropylmalate. alpha-Isopropylmalate + CoA <=> Acetyl-CoA + 3-Methyl-2-oxobutanoic acid + H2O (R01213, EC 2.3.3.13). Catalysed by 2-isopropylmalate synthase: cimA (PL335_08580), PL335_13735.
2) alpha-Isopropylmalate <=> (2R,3S)-3-Isopropylmalate. alpha-Isopropylmalate <=> 2-Isopropylmaleate + H2O (R03968, EC 4.2.1.33). Catalysed by 3-isopropylmalate/(R)-2-methylmalate dehydratase large subunit: leuC (PL335_01375); 3-isopropylmalate/(R)-2-methylmalate dehydratase small subunit: leuD (PL335_01365). Then: (2R,3S)-3-Isopropylmalate <=> 2-Isopropylmaleate + H2O (R04001, EC 4.2.1.33). Catalysed by 3-isopropylmalate/(R)-2-methylmalate dehydratase large subunit: leuC; 3-isopropylmalate/(R)-2-methylmalate dehydratase small subunit: leuD.
3) (2R,3S)-3-Isopropylmalate => 4-Methyl-2-oxopentanoate. (2R,3S)-3-Isopropylmalate + NAD+ <=> (2S)-2-Isopropyl-3-oxosuccinate + NADH + H+ (R04426, EC 1.1.1.85). Catalysed by 3-isopropylmalate dehydrogenase: leuB (PL335_01350). Then: 4-Methyl-2-oxopentanoate + CO2 <=> (2S)-2-Isopropyl-3-oxosuccinate (R01652). Non-enzymatic.

dTDP-L-Rha biosynthesis, Glc-1P => dTDP-L-Rha (module M00793, complete in this genome)
1) D-Glucose 1-phosphate <=> dTDP-glucose. dTTP + D-Glucose 1-phosphate <=> Diphosphate + dTDP-glucose (R02328, EC 2.7.7.24). Catalysed by glucose-1-phosphate thymidylyltransferase: rfbA (PL335_17070), rfbA (PL335_17160).
2) dTDP-glucose <=> dTDP-4-oxo-6-deoxy-D-glucose. dTDP-glucose <=> dTDP-4-oxo-6-deoxy-D-glucose + H2O (R06513, EC 4.2.1.46). Catalysed by dTDP-glucose 4,6-dehydratase: rfbB (PL335_17060), rfbB (PL335_17150).
3) dTDP-4-oxo-6-deoxy-D-glucose <=> dTDP-4-dehydro-beta-L-rhamnose (R06514, EC 5.1.3.13). Catalysed by dTDP-4-dehydrorhamnose 3,5-epimerase: rfbC (PL335_17055), rfbC (PL335_17145).
4) dTDP-4-dehydro-beta-L-rhamnose <=> dTDP-L-rhamnose. dTDP-L-rhamnose + NADP+ <=> dTDP-4-dehydro-beta-L-rhamnose + NADPH + H+ (R02777, EC 1.1.1.133). Catalysed by dTDP-4-dehydrorhamnose reductase: rfbD (PL335_17065), rfbD (PL335_17155).

Cysteine biosynthesis, serine => cysteine (module M00021, complete in this genome)
1) L-Serine <=> O-Acetyl-L-serine. L-Serine + Acetyl-CoA <=> O-Acetyl-L-serine + CoA (R00586, EC 2.3.1.30). Catalysed by serine O-acetyltransferase: cysE (PL335_09105).
2) O-Acetyl-L-serine + Hydrogen sulfide <=> L-Cysteine. O-Acetyl-L-serine + Hydrogen sulfide <=> L-Cysteine + Acetate (R00897, EC 2.5.1.47). Catalysed by cysteine synthase: PL335_07990.

C10-C20 isoprenoid biosynthesis, bacteria (module M00364, complete in this genome)
1) Dimethylallyl diphosphate + Isopentenyl diphosphate <=> Geranyl diphosphate. Dimethylallyl diphosphate + Isopentenyl diphosphate <=> Diphosphate + Geranyl diphosphate (R01658, EC 2.5.1.1). Catalysed by farnesyl diphosphate synthase: PL335_01150.
2) Geranyl diphosphate + Isopentenyl diphosphate <=> trans,trans-Farnesyl diphosphate. Geranyl diphosphate + Isopentenyl diphosphate <=> Diphosphate + trans,trans-Farnesyl diphosphate (R02003, EC 2.5.1.10). Catalysed by farnesyl diphosphate synthase: PL335_01150.
3) trans,trans-Farnesyl diphosphate + Isopentenyl diphosphate <=> Geranylgeranyl diphosphate. Reaction R02061. No gene is listed for this step.

Histidine biosynthesis, PRPP => histidine (module M00026, partly present)
1) 5-Phospho-alpha-D-ribose 1-diphosphate <=> 1-(5-Phospho-D-ribosyl)-ATP. 1-(5-Phospho-D-ribosyl)-ATP + Diphosphate <=> ATP + 5-Phospho-alpha-D-ribose 1-diphosphate (R01071, EC 2.4.2.17). Catalysed by ATP phosphoribosyltransferase: hisG (PL335_12920); ATP phosphoribosyltransferase regulatory subunit: PL335_12925.
2) 1-(5-Phospho-D-ribosyl)-ATP <=> Phosphoribosyl-AMP. 1-(5-Phospho-D-ribosyl)-ATP + H2O <=> Phosphoribosyl-AMP + Diphosphate (R04035, EC 3.6.1.31). Catalysed by phosphoribosyl-ATP pyrophosphohydrolase: PL335_10730.
3) Phosphoribosyl-AMP <=> 5-(5-Phospho-D-ribosylaminoformimino)-1-(5-phosphoribosyl)-imidazole-4-carboxamide. Phosphoribosyl-AMP + H2O <=> 5-(5-Phospho-D-ribosylaminoformimino)-1-(5-phosphoribosyl)-imidazole-4-carboxamide (R04037, EC 3.5.4.19). Catalysed by phosphoribosyl-AMP cyclohydrolase: hisI (PL335_06815).
4) 5-(5-Phospho-D-ribosylaminoformimino)-1-(5-phosphoribosyl)-imidazole-4-carboxamide <=> N-(5'-Phospho-D-1'-ribulosylformimino)-5-amino-1-(5''-phospho-D-ribosyl)-4-imidazolecarboxamide (R04640, EC 5.3.1.16). Catalysed by phosphoribosylformimino-5-aminoimidazole carboxamide ribotide isomerase: hisA (PL335_10720).
5) N-(5'-Phospho-D-1'-ribulosylformimino)-5-amino-1-(5''-phospho-D-ribosyl)-4-imidazolecarboxamide <=> D-erythro-1-(Imidazol-4-yl)glycerol 3-phosphate. N-(5'-Phospho-D-1'-ribulosylformimino)-5-amino-1-(5''-phospho-D-ribosyl)-4-imidazolecarboxamide + L-Glutamine <=> D-erythro-1-(Imidazol-4-yl)glycerol 3-phosphate + 1-(5'-Phosphoribosyl)-5-amino-4-imidazolecarboxamide + L-Glutamate (R04558, EC 4.3.2.10). Catalysed by imidazole glycerol-phosphate synthase subunit HisF: hisF (PL335_10725); imidazole glycerol-phosphate synthase subunit HisH: hisH (PL335_10710).
6) D-erythro-1-(Imidazol-4-yl)glycerol 3-phosphate <=> 3-(Imidazol-4-yl)-2-oxopropyl phosphate. D-erythro-1-(Imidazol-4-yl)glycerol 3-phosphate <=> 3-(Imidazol-4-yl)-2-oxopropyl phosphate + H2O (R03457, EC 4.2.1.19). Catalysed by imidazoleglycerol-phosphate dehydratase: hisB (PL335_10705).
7) 3-(Imidazol-4-yl)-2-oxopropyl phosphate <=> L-Histidinol phosphate. L-Histidinol phosphate + 2-Oxoglutarate <=> 3-(Imidazol-4-yl)-2-oxopropyl phosphate + L-Glutamate (R03243, EC 2.6.1.9). Catalysed by histidinol-phosphate aminotransferase: hisC (PL335_03135), PL335_10630.
8) L-Histidinol phosphate <=> L-Histidinol. Reaction R03013. No gene is listed for this step.
9) L-Histidinol <=> L-Histidinal. L-Histidinol + NAD+ <=> L-Histidinal + NADH + H+ (R03012, EC 1.1.1.23). Catalysed by histidinol dehydrogenase: hisD (PL335_13200).
10) L-Histidinal <=> L-Histidine. L-Histidinal + H2O + NAD+ <=> L-Histidine + NADH + H+ (R01163, EC 1.1.1.23). Catalysed by histidinol dehydrogenase: hisD.

Heme biosynthesis, plants and bacteria, glutamate => heme (module M00121, partly present)
1) L-Glutamate <=> L-Glutamyl-tRNA(Glu). tRNA(Glu) + L-Glutamate + ATP <=> L-Glutamyl-tRNA(Glu) + Diphosphate + AMP (R05578, EC 6.1.1.17). Catalysed by glutamyl-tRNA synthetase: gltX (PL335_08715), gltX (PL335_13710).
2) L-Glutamyl-tRNA(Glu) <=> (S)-4-Amino-5-oxopentanoate. Reaction R04109. No gene is listed for this step.
3) (S)-4-Amino-5-oxopentanoate <=> 5-Aminolevulinate. 5-Aminolevulinate <=> (S)-4-Amino-5-oxopentanoate (R02272, EC 5.4.3.8). Catalysed by glutamate-1-semialdehyde 2,1-aminomutase: PL335_11505.
4) 5-Aminolevulinate <=> Porphobilinogen. 2 5-Aminolevulinate <=> Porphobilinogen + 2 H2O (R00036, EC 4.2.1.24). Catalysed by porphobilinogen synthase: hemB (PL335_07080).
5) Porphobilinogen <=> Hydroxymethylbilane. 4 Porphobilinogen + H2O <=> Hydroxymethylbilane + 4 Ammonia (R00084, EC 2.5.1.61). Catalysed by hydroxymethylbilane synthase: hemC (PL335_00630).
6) Hydroxymethylbilane <=> Uroporphyrinogen III. Hydroxymethylbilane <=> Uroporphyrinogen III + H2O (R03165, EC 4.2.1.75). Catalysed by uroporphyrinogen-III synthase: PL335_00535.
7) Uroporphyrinogen III <=> Coproporphyrinogen III. Uroporphyrinogen III <=> Coproporphyrinogen III + 4 CO2 (R03197, EC 4.1.1.37). Catalysed by uroporphyrinogen decarboxylase: hemE (PL335_00625).
8) Coproporphyrinogen III <=> Protoporphyrinogen IX. Coproporphyrinogen III + Oxygen <=> Protoporphyrinogen IX + 2 CO2 + 2 H2O (R03220, EC 1.3.3.3). Catalysed by coproporphyrinogen III oxidase: hemF (PL335_00620). Alternatively: Coproporphyrinogen III + 2 S-Adenosyl-L-methionine <=> Protoporphyrinogen IX + 2 CO2 + 2 L-Methionine + 2 5'-Deoxyadenosine (R06895, EC 1.3.98.3). Catalysed by oxygen-independent coproporphyrinogen III oxidase: hemN (PL335_09725).
9) Protoporphyrinogen IX => Protoporphyrin. Protoporphyrinogen IX + 3 Acceptor <=> Protoporphyrin + 3 Reduced acceptor (R12605, EC 1.3.99.-). Catalysed by protoporphyrinogen IX oxidase: PL335_00370.
10) Protoporphyrin <=> Heme. Protoporphyrin + Fe2+ <=> Heme + 2 H+ (R00310, EC 4.98.1.1). Catalysed by protoporphyrin/coproporphyrin ferrochelatase: hemH (PL335_00210).

Photorespiration (module M00532, partly present)
1) D-Ribulose 1,5-bisphosphate <=> 2-Phosphoglycolate + 3-Phospho-D-glycerate. Reaction R03140. No gene is listed for this step.
2) 2-Phosphoglycolate <=> Glycolate. 2-Phosphoglycolate + H2O <=> Glycolate + Orthophosphate (R01334, EC 3.1.3.18). Catalysed by phosphoglycolate phosphatase: PL335_02580, PL335_04795, PL335_05590.
3) Glycolate + Oxygen <=> Glyoxylate + Hydrogen peroxide (R00475, EC 1.1.3.15). Catalysed by glycolate dehydrogenase FAD-linked subunit: PL335_01400; glycolate dehydrogenase FAD-binding subunit: PL335_01405; glycolate dehydrogenase iron-sulfur subunit: glcF (PL335_01415).
4) Hydrogen peroxide <=> Oxygen. 2 Hydrogen peroxide <=> Oxygen + 2 H2O (R00009, EC 1.11.1.6). Catalysed by catalase: PL335_06940, PL335_16070.
5) From the product of step 3: Glyoxylate + L-Glutamate <=> 2-Oxoglutarate + Glycine. Glycine + 2-Oxoglutarate <=> Glyoxylate + L-Glutamate (R00372, EC 2.6.1.44). Catalysed by alanine-glyoxylate transaminase / serine-glyoxylate transaminase / serine-pyruvate transaminase: PL335_10635.
* Alternative to step 5: Glyoxylate => Glycine. L-Alanine + Glyoxylate <=> Pyruvate + Glycine (R00369, EC 2.6.1.44). Catalysed by alanine-glyoxylate transaminase / serine-glyoxylate transaminase / serine-pyruvate transaminase: PL335_10635.
6) Glycine <=> L-Serine. 5,10-Methylenetetrahydrofolate + Glycine + H2O <=> Tetrahydrofolate + L-Serine (R00945, EC 2.1.2.1). Catalysed by glycine hydroxymethyltransferase: PL335_03460.
7) L-Serine + Glyoxylate <=> Hydroxypyruvate + Glycine (R00588, EC 2.6.1.45). Catalysed by alanine-glyoxylate transaminase / serine-glyoxylate transaminase / serine-pyruvate transaminase: PL335_10635.
8) Hydroxypyruvate <=> D-Glycerate. D-Glycerate + NAD+ <=> Hydroxypyruvate + NADH + H+ (R01388, EC 1.1.1.26, 1.1.1.81). Catalysed by glyoxylate reductase: PL335_13015; glyoxylate/hydroxypyruvate reductase: PL335_13770. Alternatively: D-Glycerate + NADP+ <=> Hydroxypyruvate + NADPH + H+ (R01392, EC 1.1.1.79, 1.1.1.81). Catalysed by glyoxylate/hydroxypyruvate reductase: PL335_13770.
9) D-Glycerate <=> 3-Phospho-D-glycerate. Reaction R01514. No gene is listed for this step.
10) From the product of step 7: Glycine <=> Ammonia. Glycine + Tetrahydrofolate + NAD+ <=> 5,10-Methylenetetrahydrofolate + Ammonia + CO2 + NADH + H+ (R01221, EC 1.4.1.27). Catalysed by glycine cleavage system P protein (glycine dehydrogenase): gcvP (PL335_13690); dihydrolipoyl dehydrogenase: lpdA (PL335_09025), lpdA (PL335_11910); glycine cleavage system T protein (aminomethyltransferase): gcvT (PL335_13700); glycine cleavage system H protein: gcvH (PL335_13695).

Riboflavin biosynthesis, plants and bacteria, GTP => riboflavin/FMN/FAD (module M00125, partly present)
1) GTP <=> 2,5-Diamino-6-(5-phospho-D-ribosylamino)pyrimidin-4(3H)-one. GTP + 4 H2O <=> Formate + 2,5-Diamino-6-(5-phospho-D-ribosylamino)pyrimidin-4(3H)-one + 2 Orthophosphate (R00425, EC 3.5.4.25). Catalysed by GTP cyclohydrolase II: ribA (PL335_01845); 3,4-dihydroxy 2-butanone 4-phosphate synthase / GTP cyclohydrolase II: ribB (PL335_10390).
2) 2,5-Diamino-6-(5-phospho-D-ribosylamino)pyrimidin-4(3H)-one <=> 5-Amino-6-(5'-phosphoribosylamino)uracil. 2,5-Diamino-6-(5-phospho-D-ribosylamino)pyrimidin-4(3H)-one + H2O <=> 5-Amino-6-(5'-phosphoribosylamino)uracil + Ammonia (R03459, EC 3.5.4.26). Catalysed by diaminohydroxyphosphoribosylaminopyrimidine deaminase / 5-amino-6-(5-phosphoribosylamino)uracil reductase: ribD (PL335_10415).
3) 5-Amino-6-(5'-phosphoribosylamino)uracil <=> 5-Amino-6-(5'-phospho-D-ribitylamino)uracil. 5-Amino-6-(5'-phospho-D-ribitylamino)uracil + NADP+ <=> 5-Amino-6-(5'-phosphoribosylamino)uracil + NADPH + H+ (R03458, EC 1.1.1.193). Catalysed by diaminohydroxyphosphoribosylaminopyrimidine deaminase / 5-amino-6-(5-phosphoribosylamino)uracil reductase: ribD.
4) 5-Amino-6-(5'-phospho-D-ribitylamino)uracil <=> 5-Amino-6-(1-D-ribitylamino)uracil. Reaction R07280. No gene is listed for this step.
5) New starting compound: D-Ribulose 5-phosphate <=> L-3,4-Dihydroxybutan-2-one 4-phosphate. D-Ribulose 5-phosphate <=> L-3,4-Dihydroxybutan-2-one 4-phosphate + Formate (R07281, EC 4.1.99.12). Catalysed by 3,4-dihydroxy 2-butanone 4-phosphate synthase / GTP cyclohydrolase II: ribB.
6) 5-Amino-6-(1-D-ribitylamino)uracil + L-3,4-Dihydroxybutan-2-one 4-phosphate <=> 6,7-Dimethyl-8-(D-ribityl)lumazine. 5-Amino-6-(1-D-ribitylamino)uracil + L-3,4-Dihydroxybutan-2-one 4-phosphate <=> 6,7-Dimethyl-8-(D-ribityl)lumazine + 2 H2O + Orthophosphate (R04457, EC 2.5.1.78). Catalysed by 6,7-dimethyl-8-ribityllumazine synthase: PL335_00955, PL335_10385.
7) 6,7-Dimethyl-8-(D-ribityl)lumazine <=> Riboflavin. 2 6,7-Dimethyl-8-(D-ribityl)lumazine <=> Riboflavin + 5-Amino-6-(1-D-ribitylamino)uracil (R00066, EC 2.5.1.9). Catalysed by riboflavin synthase: PL335_10395.
8) Riboflavin <=> FMN. ATP + Riboflavin <=> ADP + FMN (R00549, EC 2.7.1.26). Catalysed by riboflavin kinase / FMN adenylyltransferase: PL335_03245.
9) FMN <=> FAD. ATP + FMN <=> Diphosphate + FAD (R00161, EC 2.7.7.2). Catalysed by riboflavin kinase / FMN adenylyltransferase: PL335_03245.

Lysine biosynthesis, DAP aminotransferase pathway, aspartate => lysine (module M00527, partly present)
1) L-Aspartate <=> 4-Phospho-L-aspartate. ATP + L-Aspartate <=> ADP + 4-Phospho-L-aspartate (R00480, EC 2.7.2.4). Catalysed by aspartate kinase: PL335_04065, PL335_15530.
2) 4-Phospho-L-aspartate <=> L-Aspartate 4-semialdehyde. L-Aspartate 4-semialdehyde + Orthophosphate + NADP+ <=> 4-Phospho-L-aspartate + NADPH + H+ (R02291, EC 1.2.1.11). Catalysed by aspartate-semialdehyde dehydrogenase: PL335_01695.
3) L-Aspartate 4-semialdehyde <=> (2S,4S)-4-Hydroxy-2,3,4,5-tetrahydrodipicolinate. L-Aspartate 4-semialdehyde + Pyruvate <=> (2S,4S)-4-Hydroxy-2,3,4,5-tetrahydrodipicolinate + H2O (R10147, EC 4.3.3.7). Catalysed by 4-hydroxy-tetrahydrodipicolinate synthase: dapA (PL335_14915), PL335_15790.
4) (2S,4S)-4-Hydroxy-2,3,4,5-tetrahydrodipicolinate <=> 2,3,4,5-Tetrahydrodipicolinate. 2,3,4,5-Tetrahydrodipicolinate + NAD+ + H2O <=> (2S,4S)-4-Hydroxy-2,3,4,5-tetrahydrodipicolinate + NADH + H+ (R04198, EC 1.17.1.8). Catalysed by 4-hydroxy-tetrahydrodipicolinate reductase: dapB (PL335_01990). Alternatively: 2,3,4,5-Tetrahydrodipicolinate + NADP+ + H2O <=> (2S,4S)-4-Hydroxy-2,3,4,5-tetrahydrodipicolinate + NADPH + H+ (R04199, EC 1.17.1.8). Catalysed by 4-hydroxy-tetrahydrodipicolinate reductase: dapB.
5) 2,3,4,5-Tetrahydrodipicolinate <=> LL-2,6-Diaminoheptanedioate. Reaction R07613. No gene is listed for this step.
6) LL-2,6-Diaminoheptanedioate <=> meso-2,6-Diaminoheptanedioate (R02735, EC 5.1.1.7). Catalysed by diaminopimelate epimerase: dapF (PL335_00990).
7) meso-2,6-Diaminoheptanedioate <=> L-Lysine. meso-2,6-Diaminoheptanedioate <=> L-Lysine + CO2 (R00451, EC 4.1.1.20). Catalysed by diaminopimelate decarboxylase: lysA (PL335_11945).

Siroheme biosynthesis, glutamyl-tRNA => siroheme (module M00846, partly present)
1) L-Glutamyl-tRNA(Glu) <=> (S)-4-Amino-5-oxopentanoate. Reaction R04109. No gene is listed for this step.
2) (S)-4-Amino-5-oxopentanoate <=> 5-Aminolevulinate. Reaction R02272 (PL335_11505), as in step 3 of module M00121.
3) 5-Aminolevulinate <=> Porphobilinogen. Reaction R00036 (hemB), as in step 4 of module M00121.
4) Porphobilinogen <=> Hydroxymethylbilane. Reaction R00084 (hemC), as in step 5 of module M00121.
5) Hydroxymethylbilane <=> Uroporphyrinogen III. Reaction R03165 (PL335_00535), as in step 6 of module M00121.
6) Uroporphyrinogen III <=> Precorrin 2. 2 S-Adenosyl-L-methionine + Uroporphyrinogen III <=> 2 S-Adenosyl-L-homocysteine + Precorrin 2 (R03194, EC 2.1.1.107). Catalysed by uroporphyrin-III C-methyltransferase / precorrin-2 dehydrogenase / sirohydrochlorin ferrochelatase: cysG (PL335_05905); uroporphyrin-III C-methyltransferase: cobA (PL335_15165).
7) Precorrin 2 <=> Sirohydrochlorin. Precorrin 2 + NAD+ <=> Sirohydrochlorin + NADH + H+ (R03947, EC 1.3.1.76). Catalysed by uroporphyrin-III C-methyltransferase / precorrin-2 dehydrogenase / sirohydrochlorin ferrochelatase: cysG.
8) Sirohydrochlorin <=> Siroheme. Siroheme + 2 H+ <=> Fe2+ + Sirohydrochlorin (R02864, EC 4.99.1.4). Catalysed by uroporphyrin-III C-methyltransferase / precorrin-2 dehydrogenase / sirohydrochlorin ferrochelatase: cysG.

Glyoxylate cycle (module M00012, partly present)
1) Acetyl-CoA + Oxaloacetate <=> Citrate. Citrate + CoA <=> Acetyl-CoA + H2O + Oxaloacetate (R00351, EC 2.3.3.1). Catalysed by citrate synthase: PL335_08720.
2) Citrate <=> cis-Aconitate. Citrate <=> cis-Aconitate + H2O (R01325, EC 4.2.1.3). Catalysed by aconitate hydratase A / 2-methylisocitrate dehydratase: acnA (PL335_09885).
3) cis-Aconitate <=> Isocitrate. Isocitrate <=> cis-Aconitate + H2O (R01900, EC 4.2.1.3). Catalysed by aconitate hydratase A / 2-methylisocitrate dehydratase: acnA.
4) Isocitrate <=> Glyoxylate. Reaction R00479. No gene is listed for this step.
5) Acetyl-CoA + Glyoxylate <=> (S)-Malate. (S)-Malate + CoA <=> Acetyl-CoA + H2O + Glyoxylate (R00472, EC 2.3.3.9). Catalysed by malate synthase: PL335_05460.
6) (S)-Malate <=> Oxaloacetate. (S)-Malate + NAD+ <=> Oxaloacetate + NADH + H+ (R00342, EC 1.1.1.37). Catalysed by malate dehydrogenase: mdh (PL335_11830).

Ubiquinone biosynthesis, prokaryotes, chorismate (+ polyprenyl-PP) => ubiquinol (module M00117, partly present)
1) Chorismate <=> 4-Hydroxybenzoate. Reaction R01302. No gene is listed for this step.
2) 4-Hydroxybenzoate + all-trans-Polyprenyl diphosphate <=> 4-Hydroxy-3-polyprenylbenzoate. all-trans-Polyprenyl diphosphate + 4-Hydroxybenzoate <=> 4-Hydroxy-3-polyprenylbenzoate + Diphosphate (R05000, EC 2.5.1.39). Catalysed by 4-hydroxybenzoate polyprenyltransferase: ubiA (PL335_02945).
3) 4-Hydroxy-3-polyprenylbenzoate <=> 2-Polyprenylphenol. Reaction R04985. No gene is listed for this step.
4) 2-Polyprenylphenol <=> 2-Polyprenyl-6-hydroxyphenol. Reaction R08768. No gene is listed for this step.
5) 2-Polyprenyl-6-hydroxyphenol <=> 2-Polyprenyl-6-methoxyphenol. 2-Polyprenyl-6-hydroxyphenol + S-Adenosyl-L-methionine <=> 2-Polyprenyl-6-methoxyphenol + S-Adenosyl-L-homocysteine (R08769, EC 2.1.1.222). Catalysed by 2-polyprenyl-6-hydroxyphenyl methylase / 3-demethylubiquinone-9 3-methyltransferase: ubiG (PL335_00180).
6) 2-Polyprenyl-6-methoxyphenol <=> 2-Methoxy-6-all-trans-polyprenyl-1,4-benzoquinol. 2-Polyprenyl-6-methoxyphenol + Oxygen <=> 2-Methoxy-6-all-trans-polyprenyl-1,4-benzoquinol + H2O (R12658, EC 1.14.13.-). Catalysed by 2-octaprenyl-6-methoxyphenol hydroxylase: PL335_01875, PL335_05185.
7) 2-Methoxy-6-all-trans-polyprenyl-1,4-benzoquinol <=> 5-Methoxy-2-methyl-3-(all-trans-polyprenyl)benzene-1,4-diol. S-Adenosyl-L-methionine + 2-Methoxy-6-all-trans-polyprenyl-1,4-benzoquinol <=> S-Adenosyl-L-homocysteine + 5-Methoxy-2-methyl-3-(all-trans-polyprenyl)benzene-1,4-diol (R09737, EC 2.1.1.201). Catalysed by demethylmenaquinone methyltransferase / 2-methoxy-6-polyprenyl-1,4-benzoquinol methylase: ubiE (PL335_15590).
8) 5-Methoxy-2-methyl-3-(all-trans-polyprenyl)benzene-1,4-diol <=> 3-Demethylubiquinol. Reaction R12067. No gene is listed for this step.
9) 3-Demethylubiquinol <=> Ubiquinol. S-Adenosyl-L-methionine + 3-Demethylubiquinol <=> S-Adenosyl-L-homocysteine + Ubiquinol (R12657, EC 2.1.1.64). Catalysed by 2-polyprenyl-6-hydroxyphenyl methylase / 3-demethylubiquinone-9 3-methyltransferase: ubiG.

Threonine biosynthesis, aspartate => homoserine => threonine (module M00018, partly present)
1) L-Aspartate <=> 4-Phospho-L-aspartate. Reaction R00480 (PL335_04065, PL335_15530), as in step 1 of module M00527.
2) 4-Phospho-L-aspartate <=> L-Aspartate 4-semialdehyde. Reaction R02291 (PL335_01695), as in step 2 of module M00527.
3) L-Aspartate 4-semialdehyde <=> L-Homoserine. L-Homoserine + NAD+ <=> L-Aspartate 4-semialdehyde + NADH + H+ (R01773, EC 1.1.1.3). Catalysed by homoserine dehydrogenase: PL335_04970. Alternatively: L-Homoserine + NADP+ <=> L-Aspartate 4-semialdehyde + NADPH + H+ (R01775, EC 1.1.1.3). Catalysed by homoserine dehydrogenase: PL335_04970.
4) L-Homoserine <=> O-Phospho-L-homoserine. Reaction R01771. No gene is listed for this step.
5) O-Phospho-L-homoserine <=> L-Threonine. O-Phospho-L-homoserine + H2O <=> L-Threonine + Orthophosphate (R01466, EC 4.2.3.1). Catalysed by threonine synthase: thrC (PL335_03985).

Ornithine-ammonia cycle (module M00978, partly present)
1) Ammonia <=> L-Glutamine. ATP + L-Glutamate + Ammonia <=> ADP + Orthophosphate + L-Glutamine (R00253, EC 6.3.1.2). Catalysed by glutamine synthetase: PL335_00595, PL335_04675, PL335_04685, glnA (PL335_09805), PL335_12320.
2) L-Glutamine <=> Carbamoyl phosphate. 2 ATP + L-Glutamine + HCO3- + H2O <=> 2 ADP + Orthophosphate + L-Glutamate + Carbamoyl phosphate (R00575, EC 6.3.5.5). Catalysed by carbamoyl-phosphate synthase large subunit: carB (PL335_03440); carbamoyl-phosphate synthase small subunit: carA (PL335_05205).
3) Carbamoyl phosphate <=> L-Citrulline. Carbamoyl phosphate + L-Ornithine <=> Orthophosphate + L-Citrulline (R01398, EC 2.1.3.3). Catalysed by ornithine carbamoyltransferase: argF (PL335_10955).
4) L-Citrulline <=> N-(L-Arginino)succinate. ATP + L-Citrulline + L-Aspartate <=> AMP + Diphosphate + N-(L-Arginino)succinate (R01954, EC 6.3.4.5). Catalysed by argininosuccinate synthase: PL335_00280.
5) N-(L-Arginino)succinate <=> L-Arginine. N-(L-Arginino)succinate <=> Fumarate + L-Arginine (R01086, EC 4.3.2.1). Catalysed by argininosuccinate lyase: argH (PL335_11965).
6) L-Arginine <=> CO2 + Ammonia. Reaction R13308. No gene is listed for this step.

Phenylalanine biosynthesis, chorismate => phenylpyruvate => phenylalanine (module M00024, partly present)
1) Chorismate <=> Prephenate (R01715, EC 5.4.99.5). Catalysed by chorismate mutase: PL335_14230.
2) Prephenate <=> Phenylpyruvate. Prephenate <=> Phenylpyruvate + H2O + CO2 (R01373, EC 4.2.1.51). Catalysed by prephenate dehydratase: PL335_14420.
3) Phenylpyruvate <=> L-Phenylalanine. L-Phenylalanine + 2-Oxoglutarate <=> Phenylpyruvate + L-Glutamate (R00694, EC 2.6.1.1, 2.6.1.9). Catalysed by aspartate aminotransferase: PL335_04515; aspartate aminotransferase: PL335_01490; histidinol-phosphate aminotransferase: hisC, PL335_10630.

Further reactions
* 3-Oxo-OPC8-CoA <=> OPC6-CoA. OPC6-CoA + Acetyl-CoA <=> CoA + 3-Oxo-OPC8-CoA (R07891, EC 2.3.1.16). Catalysed by acetyl-CoA acyltransferase: PL335_13120.
* 3-Oxo-OPC6-CoA <=> OPC4-CoA. OPC4-CoA + Acetyl-CoA <=> CoA + 3-Oxo-OPC6-CoA (R07895, EC 2.3.1.16). Catalysed by acetyl-CoA acyltransferase: PL335_13120.
* 3-Oxo-OPC4-CoA <=> (+)-7-Isojasmonic acid CoA. (+)-7-Isojasmonic acid CoA + Acetyl-CoA <=> CoA + 3-Oxo-OPC4-CoA (R07899, EC 2.3.1.16). Catalysed by acetyl-CoA acyltransferase: PL335_13120.
* Acetyl-CoA <=> Acetoacetyl-CoA. 2 Acetyl-CoA <=> CoA + Acetoacetyl-CoA (R00238, EC 2.3.1.16, 2.3.1.9). Catalysed by acetyl-CoA C-acetyltransferase: PL335_01925, PL335_03115, PL335_03550, PL335_13120, PL335_14500, PL335_15580, PL335_17025.
* (1R,6R)-6-Hydroxy-2-succinylcyclohexa-2,4-diene-1-carboxylate <=> 2-Succinylbenzoate. 2-Succinylbenzoate + H2O <=> (1R,6R)-6-Hydroxy-2-succinylcyclohexa-2,4-diene-1-carboxylate (R04031, EC 4.2.1.113). Catalysed by o-succinylbenzoate synthase: menC (PL335_12780).
* Demethylmenaquinol <=> Menaquinol. Demethylmenaquinol + S-Adenosyl-L-methionine <=> Menaquinol + S-Adenosyl-L-homocysteine (R09736, EC 2.1.1.163). Catalysed by demethylmenaquinone methyltransferase / 2-methoxy-6-polyprenyl-1,4-benzoquinol methylase: ubiE.
* D-Fructose 6-phosphate <=> D-Mannose 6-phosphate. D-Mannose 6-phosphate <=> D-Fructose 6-phosphate (R00772, EC 5.3.1.8). Catalysed by mannose-1-phosphate guanylyltransferase / mannose-6-phosphate isomerase: PL335_17075.
* D-Mannose 6-phosphate <=> D-Mannose 1-phosphate (R01818, EC 5.4.2.8). Catalysed by phosphomannomutase / phosphoglucomutase: PL335_11015.
* D-Mannose 1-phosphate <=> GDP-mannose. GTP + D-Mannose 1-phosphate <=> Diphosphate + GDP-mannose (R00885, EC 2.7.7.13). Catalysed by mannose-1-phosphate guanylyltransferase / mannose-6-phosphate isomerase: PL335_17075.
* Glycine <=> 5-Aminolevulinate. Succinyl-CoA + Glycine <=> 5-Aminolevulinate + CoA + CO2 (R00830, EC 2.3.1.37). Catalysed by 5-aminolevulinate synthase: hemA (PL335_06010).
* Anthranilate <=> Anthraniloyl-CoA. ATP + Anthranilate + CoA <=> AMP + Diphosphate + Anthraniloyl-CoA (R00982, EC 6.2.1.32). Catalysed by 2-aminobenzoate-CoA ligase: PL335_09490.
* Anthraniloyl-CoA <=> 2-Methylquinolin-4-ol. Anthraniloyl-CoA + 2 Malonyl-CoA <=> 2-Methylquinolin-4-ol + 3 CO2 + 3 CoA (R12049, EC 2.3.1.-). Catalysed by acyl carrier protein: PL335_07940, PL335_09210.
* Indoleglycerol phosphate <=> Indole. Indoleglycerol phosphate <=> Indole + D-Glyceraldehyde 3-phosphate (R02340, EC 4.2.1.20). Catalysed by tryptophan synthase alpha chain: trpA; tryptophan synthase beta chain: trpB.
* L-Methionine <=> S-Adenosyl-L-methionine. Orthophosphate + Diphosphate + S-Adenosyl-L-methionine <=> ATP + L-Methionine + H2O (R00177, EC 2.5.1.6). Catalysed by S-adenosylmethionine synthetase: metK (PL335_11070).
* L-Tryptophan <=> Tryptamine. L-Tryptophan <=> Tryptamine + CO2 (R00685, EC 4.1.1.105, 4.1.1.28). Catalysed by aromatic-L-amino-acid/L-tryptophan decarboxylase: PL335_09530.
* 2-Dehydropantoate <=> (R)-Pantoate. (R)-Pantoate + NADP+ <=> 2-Dehydropantoate + NADPH + H+ (R02472, EC 1.1.1.169). Catalysed by 2-dehydropantoate 2-reductase: PL335_10950, PL335_16555.
* L-Arogenate <=> L-Tyrosine. L-Arogenate + NAD+ <=> L-Tyrosine + CO2 + NADH + H+ (R00732, EC 1.3.1.43). Catalysed by cyclohexadieny/prephenate dehydrogenase: PL335_03140.
* L-Arogenate <=> L-Phenylalanine. L-Arogenate <=> L-Phenylalanine + H2O + CO2 (R00691, EC 4.2.1.51). Catalysed by prephenate dehydratase: PL335_14420.
* L-Glutamate + L-Cysteine => gamma-L-Glutamyl-L-cysteine. ATP + L-Glutamate + L-Cysteine <=> ADP + Orthophosphate + gamma-L-Glutamyl-L-cysteine (R00894, EC 6.3.2.2). Catalysed by glutamate---cysteine ligase: PL335_02960.
* trans,trans-Farnesyl diphosphate <=> di-trans,poly-cis-Undecaprenyl diphosphate. trans,trans-Farnesyl diphosphate + 8 Isopentenyl diphosphate <=> di-trans,poly-cis-Undecaprenyl diphosphate + 8 Diphosphate (R06447, EC 2.5.1.31). Catalysed by undecaprenyl diphosphate synthase: uppS (PL335_06725).
* trans,trans-Farnesyl diphosphate <=> all-trans-Octaprenyl diphosphate. trans,trans-Farnesyl diphosphate + 5 Isopentenyl diphosphate <=> all-trans-Octaprenyl diphosphate + 5 Diphosphate (R09248, EC 2.5.1.90). Catalysed by octaprenyl-diphosphate synthase: PL335_03090.
* Acyl-carrier protein + Malonyl-CoA <=> Malonyl-[acyl-carrier protein]. Malonyl-CoA + Acyl-carrier protein <=> CoA + Malonyl-[acyl-carrier protein] (R01626, EC 2.3.1.39). Catalysed by [acyl-carrier-protein] S-malonyltransferase: fabD (PL335_09220).
